Starch and sucrose metabolism in Homo sapiens
Subsystem of biomass (sysbiolux/ISB705MetabolicNetworkModeling), a genome-scale metabolic model of Homo sapiens. It holds 14 reactions and 23 genes.

- H2O + Trehalose => 2 D-Glucose in the cytosol. "Alpha, Alpha-Trehalase" (EC 3.2.1.28), encoded by PGGHG or TREH.
- H2O + Uridine diphosphate glucose => 2 Hydrogen Ion + Glucose 1-phosphate + Uridine 5'-monophosphate in the cytosol. UDPglucose Pyrophosphohydrolase (EC 3.6.1.45, 3.6.1.8, 3.6.1.9), encoded by ENPP1 or ENPP3 or ENPP2.
- Glucose 1-phosphate + "Glyceric acid 1,3-biphosphate" => (2R)-2-Hydroxy-3-(phosphonatooxy)propanoate + "Alpha-D-Glucose 1,6-bisphosphate" in the cytosol. 3-Phospho-D-Glyceroyl-Phosphate:Alpha-D-Glucose-1-Phosphate 6-Phosphotransferase (EC 2.7.1.106), encoded by PGM2L1.
- H2O + Maltotetraose <=> D-Fructose + Maltotriose in the cytosol. Alpha-Amylase, no gene assigned.
- H2O + Maltotriose => D-Glucose + D-Maltose in the cytosol. Maltodextrin Glucosidase (Maltotriose) (EC 3.2.1.20), encoded by GANC.
- H2O + D-Maltose => 2 D-Glucose in the cytosol. Alpha-Glucosidase (EC 3.2.1.20), encoded by MGAM.
- H2O + Maltodecaose <=> D-Glucose + Maltononaose in the extracellular space. Alpha-Amylase, encoded by AMY1A or AMY1B or AMY1C or AMY2A or AMY1A or AMY1B or AMY1C or AMY2A or AMY2B or LYZL1.
- H2O + D-Maltose => 2 D-Glucose in the extracellular space. "Alpha-Glucosidase, Extracellular" (EC 3.2.1.20), encoded by MGAM.
- Tyr-194 Of Apo-Glycogenin Protein (Primer For Glycogen Synthesis) + 8 Uridine diphosphate glucose => 8 Hydrogen Ion + 8 Uridine 5'-diphosphate + "Primed Glycogenin (Glycogenin-8[1,4-Glc])" in the cytosol. Glycogenin Self-Glucosylation, encoded by (GYG2 and GYS2) or (GYS2 and GYG1) or (GYS1 and GYG1) or (GYG2 and GYS1).
- 3 Uridine diphosphate glucose + "Primed Glycogenin (Glycogenin-8[1,4-Glc])" => 3 Hydrogen Ion + 3 Uridine 5'-diphosphate + "Glycogen, Structure 1 (Glycogenin-11[1,4-Glc])" in the cytosol. Glycogen Synthase (Ggn -> Glygn1), encoded by (GYG2 and GYS1) or (GYS2 and GYG1) or (GYS1 and GYG1) or (GYG2 and GYS2).
- "Glycogen, Structure 1 (Glycogenin-11[1,4-Glc])" => "Glycogen, Structure 2 (Glycogenin-1,6-{7[1,4-Glc], 4[1,4-Glc]})" in the cytosol. "1, 4-Alpha-Glucan Branching Enzyme (Glygn1 -> Glygn2)", encoded by GBE1.
- 3 Phosphate + "Glycogen, Structure 2 (Glycogenin-1,6-{7[1,4-Glc], 4[1,4-Glc]})" => "Phosphorylase-Limit Dextrin (Glycogenin-1,6{4[1,4-Glc], 4[1,4-Glc]})" + 3 Glucose 1-phosphate in the cytosol. Glycogen Phosphorylase (Glygn2 -> Dxtrn), encoded by PYGB or PYGM or PYGL.
- H2O + "Phosphorylase-Limit Dextrin (Glycogenin-1,6{4[1,4-Glc], 4[1,4-Glc]})" => D-Glucose + "Glycogen, Structure 3 (Glycogenin-7[1,4-Glc])" in the cytosol. Glycogen Debranching Enzyme, encoded by AGL or AGL or AGL or AGL or AGL or AGL.
- 7 H2O + "Glycogen, Structure 3 (Glycogenin-7[1,4-Glc])" => 7 D-Glucose + Tyr-194 Of Apo-Glycogenin Protein (Primer For Glycogen Synthesis) in the cytosol. Glycogen Phosphorylase (Amyls -> Glc-D), encoded by PYGB or PYGL or PYGM.

Genes: GYG2, GYS2, GYG1, GYS1, GBE1, AGL, PYGB, PYGM, PYGL, GANC, PGGHG, TREH, ENPP1, ENPP3, ENPP2, AMY1A, AMY1B, AMY1C, AMY2A, AMY2B, LYZL1, MGAM, PGM2L1